Starch and sucrose metabolism in Listeria monocytogenes
Subsystem of Listeria_monocytogenes_SLCC_2540 (opencobra/cobratoolbox), a genome-scale metabolic model of Listeria monocytogenes. It holds 17 reactions and 17 genes.

1. 1,4-beta-D-Glucan glucohydrolase, EC 3.2.1.21, 3.2.1.74
   Water + cellobiose => 2 D-glucose  (cytosol)
   Genes: 879089.6.peg.578 or 879089.6.peg.284 or 879089.6.peg.387 or 879089.6.peg.270 or 879089.6.peg.1809 or 879089.6.peg.315 or 879089.6.peg.2836 or 879089.6.peg.2816

2. beta-glucosidase (methyl-alpha-D-glucoside)
   Water + alpha-Methyl-D-glucoside <=> D-glucose + methanol  (cytosol)
   Genes: 879089.6.peg.578 or 879089.6.peg.284 or 879089.6.peg.387 or 879089.6.peg.270 or 879089.6.peg.1809 or 879089.6.peg.315 or 879089.6.peg.2836 or 879089.6.peg.2816

3. beta-glucosidase
   Water + beta-Methylglucoside <=> D-glucose + methanol  (cytosol)
   Genes: 879089.6.peg.578 or 879089.6.peg.284 or 879089.6.peg.387 or 879089.6.peg.270 or 879089.6.peg.1809 or 879089.6.peg.315 or 879089.6.peg.2836 or 879089.6.peg.2816

4. Maltose phosphorylase
   hydrogenphosphate + Maltose <=> D-glucose + beta D-Glucose 1-phosphate  (cytosol)
   Genes: 879089.6.peg.2886 and (879089.6.peg.2886 or 879089.6.peg.2216)

5. alpha,alpha-Trehalose:orthophosphate beta-D-glucosyltransferase
   hydrogenphosphate + Trehalose <=> D-glucose + beta D-Glucose 1-phosphate  (cytosol)
   Genes: 879089.6.peg.2886 and (879089.6.peg.2886 or 879089.6.peg.2216)

6. 1,4-beta-D-Glucan glucohydrolase, reversible
   Water + cellobiose <=> 2 beta D-glucose  (cytosol)
   Genes: 879089.6.peg.578 or 879089.6.peg.284 or 879089.6.peg.387 or 879089.6.peg.270 or 879089.6.peg.1809 or 879089.6.peg.315 or 879089.6.peg.2836 or 879089.6.peg.2816

7. Maltodextrin glucosidase (dextrin)
   5 Water + Dextrin => 6 D-glucose  (cytosol)
   Genes: 879089.6.peg.189

8. beta-fructofuranosidase, EC 3.2.1.26
   Water + Sucrose 6-phosphate => D-Glucose 6-phosphate + D-Fructose  (cytosol)

9. Isomaltose 6-alpha-D-glucanohydrolase
   Water + Isomaltose, Brachiose => 2 D-glucose  (cytosol)
   Genes: 879089.6.peg.189

10. Maltodextrin glucosidase (maltoheptaose), EC 3.2.1.20
   Water + maltoheptaose => D-glucose + Maltohexaose  (cytosol)
   Genes: 879089.6.peg.189

11. Maltodextrin glucosidase (maltohexaose), EC 3.2.1.20
   Water + Maltohexaose => D-glucose + maltopentaose  (cytosol)
   Genes: 879089.6.peg.189

12. Maltodextrin glucosidase (maltopentaose), EC 3.2.1.20, 3.2.1.74
   Water + maltopentaose => D-glucose + Maltotetraose  (cytosol)
   Genes: 879089.6.peg.189

13. Maltodextrin glucosidase (maltotetraose)
   Water + Maltotetraose => D-glucose + maltotriose  (cytosol)
   Genes: 879089.6.peg.189

14. Maltodextrin glucosidase (maltotriose), EC 3.2.1.20
   Water + maltotriose => D-glucose + Maltose  (cytosol)
   Genes: 879089.6.peg.189

15. alpha-glucosidase, EC 3.2.1.20
   Water + Maltose => 2 D-glucose  (cytosol)
   Genes: 879089.6.peg.189 or (879089.6.peg.187 or 879089.6.peg.188)

16. maltose O-acetyltransferase, EC 2.3.1.79
   Acetyl-CoA + Maltose <=> Coenzyme A + Acetyl-maltose  (cytosol)
   Genes: 879089.6.peg.676 or 879089.6.peg.450

17. trehalose-6-phosphate hydrolase, EC 3.2.1.122, 3.2.1.93
   Water + alpha,alpha-Trehalose 6-phosphate => D-Glucose 6-phosphate + D-glucose  (cytosol)
   Genes: 879089.6.peg.860 or 879089.6.peg.1305